Glycerophospholipid Metabolism in an organism or community that the file does not name (part 2 of 2)
Subsystem of iECD_1391 (hscotthinton/COBRA-Matlab_Metabolic_Modeling_Course), a genome-scale metabolic model of an organism or community that the file does not name. It holds 246 reactions and 24 genes.

reaction | equation | compartment | EC | gene rule | PMID
2-acyl-glycerophospho-ethanolamine acyltransferase (n-C18:1) | ATP + octadecenoate (n-C18:1) + 2-Acyl-sn-glycero-3-phosphoethanolamine (n-C18:1) → Diphosphate + AMP + phosphatidylethanolamine (dioctadec-11-enoyl, n-C18:1) | cytoplasm | - | ECD_02684 | -
2-acyl-glycerophospho-glycerol acyltransferase (n-C18:1) | ATP + octadecenoate (n-C18:1) + 2-Acyl-sn-glycero-3-phosphoglycerol (n-C18:1) → Diphosphate + Phosphatidylglycerol (dioctadec-11-enoyl, n-C18:1) + AMP | cytoplasm | - | ECD_02684 | -
aldose reductase (acetol) | Acetol + NADH + H+ → NAD+ + (R)-Propane-1,2-diol | cytoplasm | - | ECD_03831 | -
Glycerophosphodiester phosphodiesterase (Glycerophosphocholine) | sn-Glycero-3-phosphocholine + H2O → Glycerol 3-phosphate + Choline + H+ | cytoplasm | 3.1.4.2, 3.1.4.46 | ECD_03298 | -
Glycerophosphodiester phosphodiesterase (Glycerophosphocholine) | sn-Glycero-3-phosphocholine + H2O → Glycerol 3-phosphate + Choline + H+ | periplasm | 3.1.4.2, 3.1.4.46 | ECD_02165 | -
Glycerophosphodiester phosphodiesterase (Glycerophosphoserine) | Glycerophosphoserine + H2O → L-Serine + H+ + Glycerol 3-phosphate | cytoplasm | 3.1.4.46 | ECD_03298 | -
Glycerophosphodiester phosphodiesterase (Glycerophosphoserine) | H2O + Glycerophosphoserine → Glycerol 3-phosphate + H+ + L-Serine | periplasm | 3.1.4.46 | ECD_02165 | -
Glycerophosphodiester phosphodiesterase (Glycerophosphoinositol) | H2O + sn-Glycero-3-phospho-1-inositol → Glycerol 3-phosphate + myo-Inositol + H+ | cytoplasm | 3.1.4.44 | ECD_03298 | -
Glycerophosphodiester phosphodiesterase (Glycerophosphoinositol) | H2O + sn-Glycero-3-phospho-1-inositol → H+ + Glycerol 3-phosphate + myo-Inositol | periplasm | 3.1.4.44 | ECD_02165 | -
Lysophospholipase L2 (2-acylglycerophosphotidate, n-C12:0) | 2-dodecanoyl-sn-glycerol 3-phosphate + H2O → Dodecanoate (n-C12:0) + Glycerol 3-phosphate + 2 H+ | cytoplasm | 3.1.1.5 | ECD_03704 | -
Lysophospholipase L2 (2-acylglycerophosphotidate, n-C14:0) | 2-tetradecanoyl-sn-glycerol 3-phosphate + H2O → tetradecanoate (n-C14:0) + Glycerol 3-phosphate + 2 H+ | cytoplasm | 3.1.1.5 | ECD_03704 | -
Lysophospholipase L2 (2-acylglycerophosphotidate, n-C14:1) | 2-tetradec-7-enoyl-sn-glycerol 3-phosphate + H2O → tetradecenoate (n-C14:1) + 2 H+ + Glycerol 3-phosphate | cytoplasm | 3.1.1.5 | ECD_03704 | -
Lysophospholipase L2 (2-acylglycerophosphotidate, n-C16:0) | 2-hexadecanoyl-sn-glycerol 3-phosphate + H2O → Glycerol 3-phosphate + Hexadecanoate (n-C16:0) + 2 H+ | cytoplasm | 3.1.1.5 | ECD_03704 | -
Lysophospholipase L2 (2-acylglycerophosphotidate, n-C16:1) | 2-hexadec-9-enoyl-sn-glycerol 3-phosphate + H2O → Glycerol 3-phosphate + Hexadecenoate (n-C16:1) + 2 H+ | cytoplasm | - | ECD_03704 | -
Lysophospholipase L2 (2-acylglycerophosphotidate, n-C18:0) | 2-octadecanoyl-sn-glycerol 3-phosphate + H2O → Glycerol 3-phosphate + octadecanoate (n-C18:0) + 2 H+ | cytoplasm | 3.1.1.5 | ECD_03704 | -
Lysophospholipase L2 (2-acylglycerophosphotidate, n-C18:1) | 2-octadec-11-enoyl-sn-glycerol 3-phosphate + H2O → Glycerol 3-phosphate + octadecenoate (n-C18:1) + 2 H+ | cytoplasm | - | ECD_03704 | -
Lysophospholipase L2 (2-acylglycerophosphoethanolamine, n-C12:0) | H2O + 2-Acyl-sn-glycero-3-phosphoethanolamine (n-C12:0) → sn-Glycero-3-phosphoethanolamine + Dodecanoate (n-C12:0) + H+ | cytoplasm | - | ECD_03704 | -
Lysophospholipase L2 (2-acylglycerophosphoethanolamine, n-C14:0) | 2-Acyl-sn-glycero-3-phosphoethanolamine (n-C14:0) + H2O → tetradecanoate (n-C14:0) + sn-Glycero-3-phosphoethanolamine + H+ | cytoplasm | - | ECD_03704 | -
Lysophospholipase L2 (2-acylglycerophosphoethanolamine, n-C14:1) | 2-Acyl-sn-glycero-3-phosphoethanolamine (n-C14:1) + H2O → sn-Glycero-3-phosphoethanolamine + tetradecenoate (n-C14:1) + H+ | cytoplasm | - | ECD_03704 | -
Lysophospholipase L2 (2-acylglycerophosphoethanolamine, n-C16:0) | H2O + 2-Acyl-sn-glycero-3-phosphoethanolamine (n-C16:0) → sn-Glycero-3-phosphoethanolamine + H+ + Hexadecanoate (n-C16:0) | cytoplasm | 3.1.1.5 | ECD_03704 | -
Lysophospholipase L2 (2-acylglycerophosphoethanolamine, n-C16:1) | 2-Acyl-sn-glycero-3-phosphoethanolamine (n-C16:1) + H2O → sn-Glycero-3-phosphoethanolamine + Hexadecenoate (n-C16:1) + H+ | cytoplasm | - | ECD_03704 | -
Lysophospholipase L2 (2-acylglycerophosphoethanolamine, n-C18:0) | 2-Acyl-sn-glycero-3-phosphoethanolamine (n-C18:0) + H2O → octadecanoate (n-C18:0) + H+ + sn-Glycero-3-phosphoethanolamine | cytoplasm | 3.1.1.5 | ECD_03704 | -
Lysophospholipase L2 (2-acylglycerophosphoethanolamine, n-C18:1) | 2-Acyl-sn-glycero-3-phosphoethanolamine (n-C18:1) + H2O → sn-Glycero-3-phosphoethanolamine + octadecenoate (n-C18:1) + H+ | cytoplasm | - | ECD_03704 | -
Lysophospholipase L2 (2-acylglycerophosphoglycerol, n-C12:0) | H2O + 2-Acyl-sn-glycero-3-phosphoglycerol (n-C12:0) → Dodecanoate (n-C12:0) + Glycerophosphoglycerol + H+ | cytoplasm | - | ECD_03704 | -
Lysophospholipase L2 (2-acylglycerophosphoglycerol, n-C14:0) | H2O + 2-Acyl-sn-glycero-3-phosphoglycerol (n-C14:0) → tetradecanoate (n-C14:0) + Glycerophosphoglycerol + H+ | cytoplasm | - | ECD_03704 | -
Lysophospholipase L2 (2-acylglycerophosphoglycerol, n-C14:1) | H2O + 2-Acyl-sn-glycero-3-phosphoglycerol (n-C14:1) → Glycerophosphoglycerol + tetradecenoate (n-C14:1) + H+ | cytoplasm | - | ECD_03704 | -
Lysophospholipase L2 (2-acylglycerophosphoglycerol, n-C16:0) | 2-Acyl-sn-glycero-3-phosphoglycerol (n-C16:0) + H2O → Glycerophosphoglycerol + Hexadecanoate (n-C16:0) + H+ | cytoplasm | - | ECD_03704 | -
Lysophospholipase L2 (2-acylglycerophosphoglycerol, n-C16:1) | H2O + 2-Acyl-sn-glycero-3-phosphoglycerol (n-C16:1) → Glycerophosphoglycerol + H+ + Hexadecenoate (n-C16:1) | cytoplasm | - | ECD_03704 | -
Lysophospholipase L2 (2-acylglycerophosphoglycerol, n-C18:0) | H2O + 2-Acyl-sn-glycero-3-phosphoglycerol (n-C18:0) → octadecanoate (n-C18:0) + Glycerophosphoglycerol + H+ | cytoplasm | - | ECD_03704 | -
Lysophospholipase L2 (2-acylglycerophosphoglycerol, n-C18:1) | H2O + 2-Acyl-sn-glycero-3-phosphoglycerol (n-C18:1) → Glycerophosphoglycerol + octadecenoate (n-C18:1) + H+ | cytoplasm | - | ECD_03704 | -
phosphatidylglycerol phosphate phosphatase (periplasm, n-C14:0) | H2O + Phosphatidylglycerophosphate (didodecanoyl, n-C12:0) → Phosphate + Phosphatidylglycerol (didodecanoyl, n-C12:0) | periplasm | 3.1.3.27 | ECD_00366 or ECD_01255 | -
cardiolipin synthase (periplasmic, n-C12:0) | 2 Phosphatidylglycerol (didodecanoyl, n-C12:0) ⇌ Glycerol + cardiolipin (tetradodecanoyl, n-C12:0) | periplasm | - | ECD_00756 or ECD_01223 | -
cardiolipin hydrolase (periplasm, n-C12:0) | cardiolipin (tetradodecanoyl, n-C12:0) + H2O → H+ + 1,2-didodecanoyl-sn-glycerol 3-phosphate + Phosphatidylglycerol (didodecanoyl, n-C12:0) | periplasm | - | - | -
Phosphatidate phosphatase (periplasmic, n-C12:0) | 1,2-didodecanoyl-sn-glycerol 3-phosphate + H2O → Phosphate + 1,2-Diacyl-sn-glycerol (didodecanoyl, n-C12:0) | periplasm | - | ECD_01255 | -
Phospholipase A1 (phosphatidate, n-C12:0) (periplasm) | 1,2-didodecanoyl-sn-glycerol 3-phosphate + H2O → 2-dodecanoyl-sn-glycerol 3-phosphate + Dodecanoate (n-C12:0) | periplasm | 3.1.1.32 | ECD_03700 | -
Phospholipase A2 (phosphatidate, n-C12:0) (periplasm) | H2O + 1,2-didodecanoyl-sn-glycerol 3-phosphate → H+ + 1-dodecanoyl-sn-glycerol 3-phosphate + Dodecanoate (n-C12:0) | periplasm | 3.1.1.4 | ECD_03700 | -
Lysophospholipase L1 (2-acylglycerophosphotidate, n-C12:0) (periplasm) | H2O + 1-dodecanoyl-sn-glycerol 3-phosphate → H+ + Glycerol 3-phosphate + Dodecanoate (n-C12:0) | periplasm | 3.1.1.5 | ECD_00445 | -
Phospholipase A1 (phosphatidylglycerol, n-C12:0) (periplasm) | H2O + Phosphatidylglycerol (didodecanoyl, n-C12:0) → H+ + 2-Acyl-sn-glycero-3-phosphoglycerol (n-C12:0) + Dodecanoate (n-C12:0) | periplasm | - | ECD_03700 | -
Phospholipase A2 (phosphatidylglycerol, n-C12:0) (periplasm) | H2O + Phosphatidylglycerol (didodecanoyl, n-C12:0) → H+ + 1-Acyl-sn-glycero-3-phosphoglycerol (n-C12:0) + Dodecanoate (n-C12:0) | periplasm | - | ECD_03700 | -
Lysophospholipase L1 (2-acylglycerophosphoglycerol, n-C12:0) (periplasm) | 1-Acyl-sn-glycero-3-phosphoglycerol (n-C12:0) + H2O → H+ + Glycerophosphoglycerol + Dodecanoate (n-C12:0) | periplasm | - | ECD_00445 | -
Glycerophosphodiester phosphodiesterase (Glycerophosphoglycerol) | Glycerophosphoglycerol + H2O → Glycerol + H+ + Glycerol 3-phosphate | periplasm | 3.1.4.46 | ECD_02165 | -
cardiolipin synthase (periplasmic, n-C14:0) | 2 Phosphatidylglycerol (ditetradecanoyl, n-C14:0) ⇌ cardiolipin (tetratetradecanoyl, n-C14:0) + Glycerol | periplasm | - | ECD_01223 or ECD_00756 | -
cardiolipin hydrolase (periplasm, n-C14:0) | cardiolipin (tetratetradecanoyl, n-C14:0) + H2O → H+ + 1,2-ditetradecanoyl-sn-glycerol 3-phosphate + Phosphatidylglycerol (ditetradecanoyl, n-C14:0) | periplasm | - | - | -
Phosphatidate phosphatase (periplasmic, n-C14:0) | 1,2-ditetradecanoyl-sn-glycerol 3-phosphate + H2O → Phosphate + 1,2-Diacyl-sn-glycerol (ditetradecanoyl, n-C14:0) | periplasm | - | ECD_01255 | -
Phospholipase A1 (phosphatidate, n-C14:0) (periplasm) | 1,2-ditetradecanoyl-sn-glycerol 3-phosphate + H2O → 2-tetradecanoyl-sn-glycerol 3-phosphate + tetradecanoate (n-C14:0) | periplasm | 3.1.1.32 | ECD_03700 | -
Phospholipase A2 (phosphatidate, n-C14:0) (periplasm) | 1,2-ditetradecanoyl-sn-glycerol 3-phosphate + H2O → H+ + 1-tetradecanoyl-sn-glycerol 3-phosphate + tetradecanoate (n-C14:0) | periplasm | 3.1.1.4 | ECD_03700 | -
Lysophospholipase L1 (2-acylglycerophosphotidate, n-C14:0) (periplasm) | 1-tetradecanoyl-sn-glycerol 3-phosphate + H2O → Glycerol 3-phosphate + H+ + tetradecanoate (n-C14:0) | periplasm | 3.1.1.5 | ECD_00445 | -
Phospholipase A1 (phosphatidylglycerol, n-C14:0) (periplasm) | Phosphatidylglycerol (ditetradecanoyl, n-C14:0) + H2O → H+ + 2-Acyl-sn-glycero-3-phosphoglycerol (n-C14:0) + tetradecanoate (n-C14:0) | periplasm | - | ECD_03700 | -
Phospholipase A2 (phosphatidylglycerol, n-C14:0) (periplasm) | Phosphatidylglycerol (ditetradecanoyl, n-C14:0) + H2O → 1-Acyl-sn-glycero-3-phosphoglycerol (n-C14:0) + H+ + tetradecanoate (n-C14:0) | periplasm | - | ECD_03700 | -
Lysophospholipase L1 (2-acylglycerophosphoglycerol, n-C14:0) (periplasm) | 1-Acyl-sn-glycero-3-phosphoglycerol (n-C14:0) + H2O → H+ + Glycerophosphoglycerol + tetradecanoate (n-C14:0) | periplasm | - | ECD_00445 | -
cardiolipin synthase (periplasmic, n-C14:1) | 2 Phosphatidylglycerol (ditetradec-7-enoyl, n-C14:1) ⇌ Glycerol + cardiolipin (tetratetradec-7-enoyl, n-C14:1) | periplasm | - | ECD_00756 or ECD_01223 | -
cardiolipin hydrolase (periplasm, n-C14:1) | H2O + cardiolipin (tetratetradec-7-enoyl, n-C14:1) → Phosphatidylglycerol (ditetradec-7-enoyl, n-C14:1) + H+ + 1,2-ditetradec-7-enoyl-sn-glycerol 3-phosphate | periplasm | - | - | -
Phosphatidate phosphatase (periplasmic, n-C14:1) | 1,2-ditetradec-7-enoyl-sn-glycerol 3-phosphate + H2O → Phosphate + 1,2-Diacyl-sn-glycerol (ditetradec-7-enoyl, n-C14:1) | periplasm | - | ECD_01255 | -
Phospholipase A1 (phosphatidate, n-C14:1) (periplasm) | 1,2-ditetradec-7-enoyl-sn-glycerol 3-phosphate + H2O → tetradecenoate (n-C14:1) + 2-tetradec-7-enoyl-sn-glycerol 3-phosphate | periplasm | 3.1.1.32 | ECD_03700 | -
Phospholipase A2 (phosphatidate, n-C14:1) (periplasm) | H2O + 1,2-ditetradec-7-enoyl-sn-glycerol 3-phosphate → H+ + 1-tetradec-7-enoyl-sn-glycerol 3-phosphate + tetradecenoate (n-C14:1) | periplasm | 3.1.1.4 | ECD_03700 | -
Lysophospholipase L1 (2-acylglycerophosphotidate, n-C14:1) (periplasm) | H2O + 1-tetradec-7-enoyl-sn-glycerol 3-phosphate → Glycerol 3-phosphate + H+ + tetradecenoate (n-C14:1) | periplasm | 3.1.1.5 | ECD_00445 | -
Phospholipase A1 (phosphatidylglycerol, n-C14:1) (periplasm) | H2O + Phosphatidylglycerol (ditetradec-7-enoyl, n-C14:1) → H+ + tetradecenoate (n-C14:1) + 2-Acyl-sn-glycero-3-phosphoglycerol (n-C14:1) | periplasm | - | ECD_03700 | -
Phospholipase A2 (phosphatidylglycerol, n-C14:1) (periplasm) | H2O + Phosphatidylglycerol (ditetradec-7-enoyl, n-C14:1) → H+ + 1-Acyl-sn-glycero-3-phosphoglycerol (n-C14:1) + tetradecenoate (n-C14:1) | periplasm | - | ECD_03700 | -
Lysophospholipase L1 (2-acylglycerophosphoglycerol, n-C14:1) (periplasm) | 1-Acyl-sn-glycero-3-phosphoglycerol (n-C14:1) + H2O → H+ + tetradecenoate (n-C14:1) + Glycerophosphoglycerol | periplasm | - | ECD_00445 | -
cardiolipin synthase (periplasmic, n-C16:0) | 2 Phosphatidylglycerol (dihexadecanoyl, n-C16:0) ⇌ Glycerol + cardiolipin (tetrahexadecanoyl, n-C16:0) | periplasm | - | ECD_00756 or ECD_01223 | -
cardiolipin hydrolase (periplasm, n-C16:0) | cardiolipin (tetrahexadecanoyl, n-C16:0) + H2O → H+ + 1,2-dihexadecanoyl-sn-glycerol 3-phosphate + Phosphatidylglycerol (dihexadecanoyl, n-C16:0) | periplasm | - | - | -
Phosphatidate phosphatase (periplasmic, n-C16:0) | 1,2-dihexadecanoyl-sn-glycerol 3-phosphate + H2O → Phosphate + 1,2-Diacyl-sn-glycerol (dihexadecanoyl, n-C16:0) | periplasm | 3.1.3.4 | ECD_01255 | -
Phospholipase A1 (phosphatidate, n-C16:0) (periplasm) | 1,2-dihexadecanoyl-sn-glycerol 3-phosphate + H2O → Hexadecanoate (n-C16:0) + 2-hexadecanoyl-sn-glycerol 3-phosphate | periplasm | 3.1.1.32 | ECD_03700 | -
Phospholipase A2 (phosphatidate, n-C16:0) (periplasm) | 1,2-dihexadecanoyl-sn-glycerol 3-phosphate + H2O → H+ + Hexadecanoate (n-C16:0) + 1-hexadecanoyl-sn-glycerol 3-phosphate | periplasm | 3.1.1.4 | ECD_03700 | -
Lysophospholipase L1 (2-acylglycerophosphotidate, n-C16:0) (periplasm) | H2O + 1-hexadecanoyl-sn-glycerol 3-phosphate → H+ + Glycerol 3-phosphate + Hexadecanoate (n-C16:0) | periplasm | 3.1.1.5 | ECD_00445 | -
Phospholipase A1 (phosphatidylglycerol, n-C16:0) (periplasm) | H2O + Phosphatidylglycerol (dihexadecanoyl, n-C16:0) → H+ + 2-Acyl-sn-glycero-3-phosphoglycerol (n-C16:0) + Hexadecanoate (n-C16:0) | periplasm | - | ECD_03700 | -
Phospholipase A2 (phosphatidylglycerol, n-C16:0) (periplasm) | H2O + Phosphatidylglycerol (dihexadecanoyl, n-C16:0) → H+ + 1-Acyl-sn-glycero-3-phosphoglycerol (n-C16:0) + Hexadecanoate (n-C16:0) | periplasm | - | ECD_03700 | -
Lysophospholipase L1 (2-acylglycerophosphoglycerol, n-C16:0) (periplasm) | 1-Acyl-sn-glycero-3-phosphoglycerol (n-C16:0) + H2O → H+ + Hexadecanoate (n-C16:0) + Glycerophosphoglycerol | periplasm | - | ECD_00445 | -
cardiolipin synthase (periplasmic, n-C16:1) | 2 Phosphatidylglycerol (dihexadec-9-enoyl, n-C16:1) ⇌ Glycerol + cardiolipin (tetrahexadec-9-enoyl, n-C16:1) | periplasm | - | ECD_01223 or ECD_00756 | -
cardiolipin hydrolase (periplasm, n-C16:1) | cardiolipin (tetrahexadec-9-enoyl, n-C16:1) + H2O → H+ + Phosphatidylglycerol (dihexadec-9-enoyl, n-C16:1) + 1,2-dihexadec-9-enoyl-sn-glycerol 3-phosphate | periplasm | - | - | -
Phosphatidate phosphatase (periplasmic, n-C16:1) | 1,2-dihexadec-9-enoyl-sn-glycerol 3-phosphate + H2O → Phosphate + 1,2-Diacyl-sn-glycerol (dihexadec-9-enoyl, n-C16:1) | periplasm | - | ECD_01255 | -
Phospholipase A1 (phosphatidate, n-C16:1) (periplasm) | 1,2-dihexadec-9-enoyl-sn-glycerol 3-phosphate + H2O → 2-hexadec-9-enoyl-sn-glycerol 3-phosphate + Hexadecenoate (n-C16:1) | periplasm | - | ECD_03700 | -
Phospholipase A2 (phosphatidate, n-C16:1) (periplasm) | 1,2-dihexadec-9-enoyl-sn-glycerol 3-phosphate + H2O → H+ + Hexadecenoate (n-C16:1) + 1-hexadec-9-enoyl-sn-glycerol 3-phosphate | periplasm | - | ECD_03700 | -
Lysophospholipase L1 (2-acylglycerophosphotidate, n-C16:1) (periplasm) | H2O + 1-hexadec-9-enoyl-sn-glycerol 3-phosphate → H+ + Glycerol 3-phosphate + Hexadecenoate (n-C16:1) | periplasm | - | ECD_00445 | -
Phospholipase A1 (phosphatidylglycerol, n-C16:1) (periplasm) | Phosphatidylglycerol (dihexadec-9-enoyl, n-C16:1) + H2O → H+ + Hexadecenoate (n-C16:1) + 2-Acyl-sn-glycero-3-phosphoglycerol (n-C16:1) | periplasm | - | ECD_03700 | -
Phospholipase A2 (phosphatidylglycerol, n-C16:1) (periplasm) | Phosphatidylglycerol (dihexadec-9-enoyl, n-C16:1) + H2O → H+ + 1-Acyl-sn-glycero-3-phosphoglycerol (n-C16:1) + Hexadecenoate (n-C16:1) | periplasm | - | ECD_03700 | -
Lysophospholipase L1 (2-acylglycerophosphoglycerol, n-C16:1) (periplasm) | 1-Acyl-sn-glycero-3-phosphoglycerol (n-C16:1) + H2O → H+ + Glycerophosphoglycerol + Hexadecenoate (n-C16:1) | periplasm | - | ECD_00445 | -
cardiolipin synthase (periplasmic, n-C18:0) | 2 Phosphatidylglycerol (dioctadecanoyl, n-C18:0) ⇌ Glycerol + cardiolipin (tetraoctadecanoyl, n-C18:0) | periplasm | - | ECD_00756 or ECD_01223 | -
cardiolipin hydrolase (periplasm, n-C18:0) | H2O + cardiolipin (tetraoctadecanoyl, n-C18:0) → H+ + 1,2-dioctadecanoyl-sn-glycerol 3-phosphate + Phosphatidylglycerol (dioctadecanoyl, n-C18:0) | periplasm | - | - | -
Phosphatidate phosphatase (periplasmic, n-C18:0) | 1,2-dioctadecanoyl-sn-glycerol 3-phosphate + H2O → Phosphate + 1,2-Diacyl-sn-glycerol (dioctadecanoyl, n-C18:0) | periplasm | - | ECD_01255 | -
Phospholipase A1 (phosphatidate, n-C18:0) (periplasm) | 1,2-dioctadecanoyl-sn-glycerol 3-phosphate + H2O → octadecanoate (n-C18:0) + 2-octadecanoyl-sn-glycerol 3-phosphate | periplasm | 3.1.1.32 | ECD_03700 | -
Phospholipase A2 (phosphatidate, n-C18:0) (periplasm) | 1,2-dioctadecanoyl-sn-glycerol 3-phosphate + H2O → H+ + 1-octadecanoyl-sn-glycerol 3-phosphate + octadecanoate (n-C18:0) | periplasm | 3.1.1.4 | ECD_03700 | -
Lysophospholipase L1 (2-acylglycerophosphotidate, n-C18:0) (periplasm) | 1-octadecanoyl-sn-glycerol 3-phosphate + H2O → Glycerol 3-phosphate + H+ + octadecanoate (n-C18:0) | periplasm | 3.1.1.5 | ECD_00445 | -
Phospholipase A1 (phosphatidylglycerol, n-C18:0) (periplasm) | Phosphatidylglycerol (dioctadecanoyl, n-C18:0) + H2O → H+ + 2-Acyl-sn-glycero-3-phosphoglycerol (n-C18:0) + octadecanoate (n-C18:0) | periplasm | - | ECD_03700 | -
Phospholipase A2 (phosphatidylglycerol, n-C18:0) (periplasm) | Phosphatidylglycerol (dioctadecanoyl, n-C18:0) + H2O → H+ + 1-Acyl-sn-glycero-3-phosphoglycerol (n-C18:0) + octadecanoate (n-C18:0) | periplasm | - | ECD_03700 | -
Lysophospholipase L1 (2-acylglycerophosphoglycerol, n-C18:0) (periplasm) | 1-Acyl-sn-glycero-3-phosphoglycerol (n-C18:0) + H2O → H+ + Glycerophosphoglycerol + octadecanoate (n-C18:0) | periplasm | - | ECD_00445 | -
cardiolipin synthase (periplasmic, n-C18:1) | 2 Phosphatidylglycerol (dioctadec-11-enoyl, n-C18:1) ⇌ Glycerol + cardiolipin (tetraoctadec-11-enoyl, n-C18:1) | periplasm | - | ECD_00756 or ECD_01223 | -
cardiolipin hydrolase (periplasm, n-C18:1) | cardiolipin (tetraoctadec-11-enoyl, n-C18:1) + H2O → H+ + Phosphatidylglycerol (dioctadec-11-enoyl, n-C18:1) + 1,2-dioctadec-11-enoyl-sn-glycerol 3-phosphate | periplasm | - | - | -
Phosphatidate phosphatase (periplasmic, n-C18:1) | 1,2-dioctadec-11-enoyl-sn-glycerol 3-phosphate + H2O → Phosphate + 1,2-Diacyl-sn-glycerol (dioctadec-11-enoyl, n-C18:1) | periplasm | - | ECD_01255 | -
Phospholipase A1 (phosphatidate, n-C18:1) (periplasm) | 1,2-dioctadec-11-enoyl-sn-glycerol 3-phosphate + H2O → 2-octadec-11-enoyl-sn-glycerol 3-phosphate + octadecenoate (n-C18:1) | periplasm | - | ECD_03700 | -
Phospholipase A2 (phosphatidate, n-C18:1) (periplasm) | 1,2-dioctadec-11-enoyl-sn-glycerol 3-phosphate + H2O → 1-octadec-11-enoyl-sn-glycerol 3-phosphate + H+ + octadecenoate (n-C18:1) | periplasm | - | ECD_03700 | -
Lysophospholipase L1 (2-acylglycerophosphotidate, n-C18:1) (periplasm) | 1-octadec-11-enoyl-sn-glycerol 3-phosphate + H2O → Glycerol 3-phosphate + H+ + octadecenoate (n-C18:1) | periplasm | - | ECD_00445 | -
Phospholipase A1 (phosphatidylglycerol, n-C18:1) (periplasm) | H2O + Phosphatidylglycerol (dioctadec-11-enoyl, n-C18:1) → H+ + 2-Acyl-sn-glycero-3-phosphoglycerol (n-C18:1) + octadecenoate (n-C18:1) | periplasm | - | ECD_03700 | -
Phospholipase A2 (phosphatidylglycerol, n-C18:1) (periplasm) | H2O + Phosphatidylglycerol (dioctadec-11-enoyl, n-C18:1) → H+ + 1-Acyl-sn-glycero-3-phosphoglycerol (n-C18:1) + octadecenoate (n-C18:1) | periplasm | - | ECD_03700 | -
Lysophospholipase L1 (2-acylglycerophosphoglycerol, n-C18:1) (periplasm) | 1-Acyl-sn-glycero-3-phosphoglycerol (n-C18:1) + H2O → H+ + Glycerophosphoglycerol + octadecenoate (n-C18:1) | periplasm | - | ECD_00445 | -
phosphatidylglycerol phosphate phosphatase (periplasm, n-C14:0) | Phosphatidylglycerophosphate (ditetradecanoyl, n-C14:0) + H2O → Phosphate + Phosphatidylglycerol (ditetradecanoyl, n-C14:0) | periplasm | - | ECD_00366 or ECD_01255 | -
phosphatidylglycerol phosphate phosphatase (periplasm, n-C14:1) | Phosphatidylglycerophosphate (ditetradec-7-enoyl, n-C14:1) + H2O → Phosphate + Phosphatidylglycerol (ditetradec-7-enoyl, n-C14:1) | periplasm | - | ECD_00366 or ECD_01255 | -
phosphatidylglycerol phosphate phosphatase (periplasm, n-C16:0) | Phosphatidylglycerophosphate (dihexadecanoyl, n-C16:0) + H2O → Phosphate + Phosphatidylglycerol (dihexadecanoyl, n-C16:0) | periplasm | 3.1.3.27 | ECD_00366 or ECD_01255 | -
phosphatidylglycerol phosphate phosphatase (periplasm, n-C16:1) | Phosphatidylglycerophosphate (dihexadec-9-enoyl, n-C16:1) + H2O → Phosphatidylglycerol (dihexadec-9-enoyl, n-C16:1) + Phosphate | periplasm | 3.1.3.27 | ECD_00366 or ECD_01255 | -
phosphatidylglycerol phosphate phosphatase (periplasm, n-C18:0) | Phosphatidylglycerophosphate (dioctadecanoyl, n-C18:0) + H2O → Phosphate + Phosphatidylglycerol (dioctadecanoyl, n-C18:0) | periplasm | 3.1.3.27 | ECD_00366 or ECD_01255 | -
phosphatidylglycerol phosphate phosphatase (periplasm, n-C18:1) | H2O + Phosphatidylglycerophosphate (dioctadec-11-enoyl, n-C18:1) → Phosphate + Phosphatidylglycerol (dioctadec-11-enoyl, n-C18:1) | periplasm | 3.1.3.27 | ECD_00366 or ECD_01255 | -
Phospholipase A1 (phosphatidylethanolamine, n-C12:0) (periplasm) | phosphatidylethanolamine (didodecanoyl, n-C12:0) + H2O → H+ + Dodecanoate (n-C12:0) + 2-Acyl-sn-glycero-3-phosphoethanolamine (n-C12:0) | periplasm | - | ECD_03700 | -
Phospholipase A1 (phosphatidylethanolamine, n-C14:0) (periplasm) | phosphatidylethanolamine (ditetradecanoyl, n-C14:0) + H2O → H+ + 2-Acyl-sn-glycero-3-phosphoethanolamine (n-C14:0) + tetradecanoate (n-C14:0) | periplasm | - | ECD_03700 | -
Phospholipase A1 (phosphatidylethanolamine, n-C14:1) (periplasm) | H2O + phosphatidylethanolamine (ditetradec-7-enoyl, n-C14:1) → H+ + 2-Acyl-sn-glycero-3-phosphoethanolamine (n-C14:1) + tetradecenoate (n-C14:1) | periplasm | - | ECD_03700 | -
Phospholipase A1 (phosphatidylethanolamine, n-C16:0) (periplasm) | H2O + phosphatidylethanolamine (dihexadecanoyl, n-C16:0) → H+ + 2-Acyl-sn-glycero-3-phosphoethanolamine (n-C16:0) + Hexadecanoate (n-C16:0) | periplasm | 3.1.1.32 | ECD_03700 | -
Phospholipase A1 (phosphatidylethanolamine, n-C16:1) (periplasm) | phosphatidylethanolamine (dihexadec-9enoyl, n-C16:1) + H2O → H+ + Hexadecenoate (n-C16:1) + 2-Acyl-sn-glycero-3-phosphoethanolamine (n-C16:1) | periplasm | - | ECD_03700 | -
Phospholipase A1 (phosphatidylethanolamine, n-C18:0) (periplasm) | H2O + phosphatidylethanolamine (dioctadecanoyl, n-C18:0) → H+ + 2-Acyl-sn-glycero-3-phosphoethanolamine (n-C18:0) + octadecanoate (n-C18:0) | periplasm | 3.1.1.32 | ECD_03700 | -
Phospholipase A1 (phosphatidylethanolamine, n-C18:1) (periplasm) | phosphatidylethanolamine (dioctadec-11-enoyl, n-C18:1) + H2O → H+ + 2-Acyl-sn-glycero-3-phosphoethanolamine (n-C18:1) + octadecenoate (n-C18:1) | periplasm | - | ECD_03700 | -
Phospholipase A2 (phosphatidylethanolamine, n-C12:0) (periplasm) | phosphatidylethanolamine (didodecanoyl, n-C12:0) + H2O → H+ + 1-Acyl-sn-glycero-3-phosphoethanolamine (n-C12:0) + Dodecanoate (n-C12:0) | periplasm | - | ECD_03700 | -
Lysophospholipase L1 (2-acylglycerophosphoethanolamine, n-C12:0) (periplasm) | 1-Acyl-sn-glycero-3-phosphoethanolamine (n-C12:0) + H2O → H+ + Dodecanoate (n-C12:0) + sn-Glycero-3-phosphoethanolamine | periplasm | - | ECD_00445 | -
Glycerophosphodiester phosphodiesterase (Glycerophosphoethanolamine) | H2O + sn-Glycero-3-phosphoethanolamine → H+ + Glycerol 3-phosphate + Ethanolamine | periplasm | 3.1.4.2, 3.1.4.46 | ECD_02165 | -
Phospholipase A2 (phosphatidylethanolamine, n-C14:0) (periplasm) | phosphatidylethanolamine (ditetradecanoyl, n-C14:0) + H2O → H+ + tetradecanoate (n-C14:0) + 1-Acyl-sn-glycero-3-phosphoethanolamine (n-C14:0) | periplasm | - | ECD_03700 | -
Lysophospholipase L1 (2-acylglycerophosphoethanolamine, n-C14:0) (periplasm) | 1-Acyl-sn-glycero-3-phosphoethanolamine (n-C14:0) + H2O → H+ + tetradecanoate (n-C14:0) + sn-Glycero-3-phosphoethanolamine | periplasm | - | ECD_00445 | -
Phospholipase A2 (phosphatidylethanolamine, n-C14:1) (periplasm) | H2O + phosphatidylethanolamine (ditetradec-7-enoyl, n-C14:1) → H+ + tetradecenoate (n-C14:1) + 1-Acyl-sn-glycero-3-phosphoethanolamine (n-C14:1) | periplasm | - | ECD_03700 | -
Lysophospholipase L1 (2-acylglycerophosphoethanolamine, n-C14:1) (periplasm) | H2O + 1-Acyl-sn-glycero-3-phosphoethanolamine (n-C14:1) → H+ + tetradecenoate (n-C14:1) + sn-Glycero-3-phosphoethanolamine | periplasm | - | ECD_00445 | -
Phospholipase A2 (phosphatidylethanolamine, n-C16:0) (periplasm) | H2O + phosphatidylethanolamine (dihexadecanoyl, n-C16:0) → H+ + Hexadecanoate (n-C16:0) + 1-Acyl-sn-glycero-3-phosphoethanolamine (n-C16:0) | periplasm | - | ECD_03700 | -
Lysophospholipase L1 (2-acylglycerophosphoethanolamine, n-C16:0) (periplasm) | 1-Acyl-sn-glycero-3-phosphoethanolamine (n-C16:0) + H2O → H+ + Hexadecanoate (n-C16:0) + sn-Glycero-3-phosphoethanolamine | periplasm | - | ECD_00445 | -
Phospholipase A2 (phosphatidylethanolamine, n-C16:1) (periplasm) | phosphatidylethanolamine (dihexadec-9enoyl, n-C16:1) + H2O → H+ + 1-Acyl-sn-glycero-3-phosphoethanolamine (n-C16:1) + Hexadecenoate (n-C16:1) | periplasm | - | ECD_03700 | -
Lysophospholipase L1 (2-acylglycerophosphoethanolamine, n-C16:1) (periplasm) | 1-Acyl-sn-glycero-3-phosphoethanolamine (n-C16:1) + H2O → H+ + Hexadecenoate (n-C16:1) + sn-Glycero-3-phosphoethanolamine | periplasm | - | ECD_00445 | -
Phospholipase A2 (phosphatidylethanolamine, n-C18:0) (periplasm) | H2O + phosphatidylethanolamine (dioctadecanoyl, n-C18:0) → H+ + 1-Acyl-sn-glycero-3-phosphoethanolamine (n-C18:0) + octadecanoate (n-C18:0) | periplasm | - | ECD_03700 | -
Lysophospholipase L1 (2-acylglycerophosphoethanolamine, n-C18:0) (periplasm) | 1-Acyl-sn-glycero-3-phosphoethanolamine (n-C18:0) + H2O → H+ + sn-Glycero-3-phosphoethanolamine + octadecanoate (n-C18:0) | periplasm | - | ECD_00445 | -
Phospholipase A2 (phosphatidylethanolamine, n-C18:1) (periplasm) | phosphatidylethanolamine (dioctadec-11-enoyl, n-C18:1) + H2O → H+ + 1-Acyl-sn-glycero-3-phosphoethanolamine (n-C18:1) + octadecenoate (n-C18:1) | periplasm | - | ECD_03700 | -
Lysophospholipase L1 (2-acylglycerophosphoethanolamine, n-C18:1) (periplasm) | 1-Acyl-sn-glycero-3-phosphoethanolamine (n-C18:1) + H2O → H+ + sn-Glycero-3-phosphoethanolamine + octadecenoate (n-C18:1) | periplasm | - | ECD_00445 | -